Biosynthesis of nucleotide sugars - Rickettsia rickettsii Morgan
KEGG pathway rrm01250
Organism: Rickettsia rickettsii Morgan (Prokaryotes > Bacteria > Alphaproteobacteria > Rickettsia)
The steps and any description are KEGG's general ones. This genome's genes are matched to them by orthology.
Class: Pathway map

[CMP-KDO biosynthesis, ribulose-5P => CMP-KDO (module M00063, partly present)]
1. D-Ribulose 5-phosphate => D-Arabinose 5-phosphate. D-Arabinose 5-phosphate <=> D-Ribulose 5-phosphate (R01530, EC 5.3.1.13). Catalysed by arabinose-5-phosphate isomerase: RRM_03545.
2. D-Arabinose 5-phosphate => 3-Deoxy-D-manno-octulosonate 8-phosphate. 3-Deoxy-D-manno-octulosonate 8-phosphate + Orthophosphate <=> Phosphoenolpyruvate + D-Arabinose 5-phosphate + H2O (R03254, EC 2.5.1.55). Catalysed by 2-dehydro-3-deoxyphosphooctonate aldolase (KDO 8-P synthase): RRM_00565.
3. 3-Deoxy-D-manno-octulosonate 8-phosphate => 3-Deoxy-D-manno-octulosonate. Reaction R03350. No gene is listed for this step.
4. 3-Deoxy-D-manno-octulosonate => CMP-3-deoxy-D-manno-octulosonate. CTP + 3-Deoxy-D-manno-octulosonate <=> Diphosphate + CMP-3-deoxy-D-manno-octulosonate (R03351, EC 2.7.7.38). Catalysed by 3-deoxy-manno-octulosonate cytidylyltransferase (CMP-KDO synthetase): RRM_02835.

[Further reactions]
  N-Acetyl-alpha-D-glucosamine 1-phosphate => UDP-N-acetyl-alpha-D-glucosamine. UTP + N-Acetyl-alpha-D-glucosamine 1-phosphate <=> Diphosphate + UDP-N-acetyl-alpha-D-glucosamine (R00416, EC 2.7.7.23). Catalysed by UDP-N-acetylglucosamine pyrophosphorylase: RRM_04175.
  UDP-N-acetyl-alpha-D-glucosamine => UDP-N-acetyl-3-(1-carboxyvinyl)-D-glucosamine. Phosphoenolpyruvate + UDP-N-acetyl-alpha-D-glucosamine <=> UDP-N-acetyl-3-(1-carboxyvinyl)-D-glucosamine + Orthophosphate (R00660, EC 2.5.1.7). Catalysed by UDP-N-acetylglucosamine 1-carboxyvinyltransferase: RRM_04605.
  UDP-N-acetyl-3-(1-carboxyvinyl)-D-glucosamine => UDP-N-acetylmuramate. UDP-N-acetylmuramate + NAD+ <=> UDP-N-acetyl-3-(1-carboxyvinyl)-D-glucosamine + NADH + H+ (R03191, EC 1.3.1.98). Catalysed by UDP-N-acetylmuramate dehydrogenase: RRM_01845.
  UDP-N-acetyl-3-(1-carboxyvinyl)-D-glucosamine => UDP-N-acetylmuramate. UDP-N-acetylmuramate + NADP+ <=> UDP-N-acetyl-3-(1-carboxyvinyl)-D-glucosamine + NADPH + H+ (R03192, EC 1.3.1.98). Catalysed by UDP-N-acetylmuramate dehydrogenase: RRM_01845.
  D-Mannose 6-phosphate <=> D-Mannose 1-phosphate (R01818, EC 5.4.2.8). Catalysed by phosphomannomutase: RRM_03525.
  dTDP-4-dehydro-beta-L-rhamnose => dTDP-L-rhamnose. dTDP-L-rhamnose + NADP+ <=> dTDP-4-dehydro-beta-L-rhamnose + NADPH + H+ (R02777, EC 1.1.1.133). Catalysed by dTDP-4-dehydrorhamnose reductase: RRM_02465.
  UDP-2-acetamido-2,6-dideoxy-beta-L-talose <=> UDP-N-acetyl-beta-L-fucosamine (R10676, EC 5.1.3.28). Catalysed by UDP-N-acetyl-L-fucosamine synthase: RRM_02475.
  UDP-glucose => UDP-glucuronate. UDP-glucose + H2O + 2 NAD+ <=> UDP-glucuronate + 2 NADH + 2 H+ (R00286, EC 1.1.1.22). Catalysed by UDPglucose 6-dehydrogenase: RRM_06195.
  UDP-N-acetyl-alpha-D-glucosamine <=> UDP-N-acetyl-D-mannosamine (R00420, EC 5.1.3.14). Catalysed by UDP-N-acetylglucosamine 2-epimerase (non-hydrolysing): RRM_02475.
  UDP-glucose <=> UDP-alpha-D-galactose (R00291, EC 5.1.3.2). Catalysed by UDP-glucose 4-epimerase: RRM_02470.
